SRR9206371.asm1 (Gibbons-Lab/2021_microbiome_course_data): Transport, solvent extrusion
Organism: an organism or community that the file does not name
16 reactions and 7 genes.
The model file names no subsystems; reactions are grouped by the subsystem or pathway that their identifiers have in BiGG, VMH, KEGG or MetaCyc, so a group may be only a fragment of its pathway.

1. Ampicilin  transport out via proton antiport TtgABC system  cytoplasmexternal (APCt5)
   Ampicillin [cytosol] + H+ [periplasm] → Ampicillin [extracellular space] + H+ [cytosol]
   Genes: k141_7_28 or (k141_30_71 and k141_48_119 and k141_56_45)

2. Ampicilin  transport out via proton antiport TtgABC system  periplasmexternal (APCt6)
   Ampicillin [periplasm] + H+ [periplasm] → Ampicillin [extracellular space] + H+ [cytosol]
   Genes: k141_7_28 or (k141_30_71 and k141_48_119 and k141_56_45)

3. Chloramphenicol extrusion (CMt2ex)
   Chloramphenicol [cytosol] + H+ [periplasm] → Chloramphenicol [extracellular space] + H+ [cytosol]
   Genes: k141_7_28 or (k141_30_71 and k141_48_119 and k141_56_45)

4. Chloramphenicol extrusion via ABC system (CMtexabc)
   ATP [cytosol] + Chloramphenicol [cytosol] + H2O [cytosol] → ADP [cytosol] + Chloramphenicol [extracellular space] + H+ [cytosol] + Phosphate [cytosol]
   Genes: k141_4_389

5. Formaldehyde extrusion pump (FALDep)
   Formaldehyde [cytosol] + H+ [periplasm] → Formaldehyde [extracellular space] + H+ [cytosol]
   Genes: k141_30_71 and k141_56_47

6. Formaldehyde extrusion  pp (FALDtpp2)
   Formaldehyde [cytosol] + H+ [periplasm] → Formaldehyde [periplasm] + H+ [cytosol]
   Genes: k141_69_169

7. Indole transport out via proton antiport  cytosolexternal (INDOLEt5)
   H+ [periplasm] + Indole [cytosol] → H+ [cytosol] + Indole [extracellular space]
   Genes: k141_7_28 or (k141_30_71 and k141_48_119 and k141_56_45)

8. Indole transport out via proton antiport  periplasmexternal (INDOLEt6)
   H+ [periplasm] + Indole [periplasm] → H+ [cytosol] + Indole [extracellular space]
   Genes: k141_7_28 or (k141_30_71 and k141_48_119 and k141_56_45)

9. M xylene  transport out via proton antiport  cytosolexternal (MXYLt5)
   H+ [periplasm] + M-Xylene [cytosol] → H+ [cytosol] + M-Xylene [extracellular space]
   Genes: k141_7_28 or (k141_30_71 and k141_48_119 and k141_56_45)

10. M xylene transport out via proton antiport  periplasmexternal (MXYLt6)
   H+ [periplasm] + M-Xylene [periplasm] → H+ [cytosol] + M-Xylene [extracellular space]
   Genes: k141_7_28 or (k141_30_71 and k141_48_119 and k141_56_45)

11. Phenylethanol extrusiont via ABC system (PEALtabc)
   ATP [cytosol] + H2O [cytosol] + Phenylethyl alcohol [cytosol] → ADP [cytosol] + H+ [cytosol] + Phenylethyl alcohol [extracellular space] + Phosphate [cytosol]
   Genes: k141_4_389

12. P xylene  transport out via proton antiport  cytosolexternal (PXYLt5)
   H+ [periplasm] + P-methyltoluene [cytosol] → H+ [cytosol] + P-methyltoluene [extracellular space]
   Genes: k141_7_28 or (k141_30_71 and k141_48_119 and k141_56_45)

13. P xylene transport out via proton antiport  periplasmexternal (PXYLt6)
   H+ [periplasm] + P-methyltoluene [periplasm] → H+ [cytosol] + P-methyltoluene [extracellular space]
   Genes: k141_7_28 or (k141_30_71 and k141_48_119 and k141_56_45)

14. Toluene  transport out via proton antiport  cytosolexternal (TOLt5)
   H+ [periplasm] + Toluene [cytosol] → H+ [cytosol] + Toluene [extracellular space]
   Genes: k141_7_28 or (k141_30_71 and k141_48_119 and k141_56_45)

15. Toluene transport out via proton antiport  periplasmexternal (TOLt6)
   H+ [periplasm] + Toluene [periplasm] → H+ [cytosol] + Toluene [extracellular space]
   Genes: k141_7_28 or (k141_30_71 and k141_48_119 and k141_56_45)

16. Tetracycline transport via TtgABC  system (TTRCYCt5)
   H+ [periplasm] + Tetracycline [cytosol] → H+ [cytosol] + Tetracycline [extracellular space]
   Genes: k141_7_28 or (k141_30_71 and k141_48_119 and k141_56_45)